thr_o2 (SBRG/MetPath): Pentose Phosphate Pathway
Organism: Escherichia coli str. K-12 substr. MG1655
12 reactions and 15 genes.

reaction | equation | compartment | EC | gene rule | PMID
Glucose 6-phosphate dehydrogenase | D-Glucose 6-phosphate + NADP+ <=> 6-phospho-D-glucono-1,5-lactone + H+ + NADPH | cytosol | 1.1.1.363, 1.1.1.49 | zwf [b1852] | -
6-phosphogluconolactonase | 6-phospho-D-glucono-1,5-lactone + H2O => 6-Phospho-D-gluconate + H+ | cytosol | 3.1.1.31 | pgl [b0767] | -
6-phosphogluconate dehydratase | 6-Phospho-D-gluconate => 2-Dehydro-3-deoxy-D-gluconate 6-phosphate + H2O | cytosol | 4.2.1.12 | edd [b1851] | -
2-dehydro-3-deoxy-phosphogluconate aldolase | 2-Dehydro-3-deoxy-D-gluconate 6-phosphate => Glyceraldehyde 3-phosphate + Pyruvate | cytosol | 4.1.2.14, 4.1.2.55 | eda [b1850] | -
Transaldolase | Glyceraldehyde 3-phosphate + Sedoheptulose 7-phosphate <=> D-Erythrose 4-phosphate + D-Fructose 6-phosphate | cytosol | 2.2.1.2 | talA [b2464] or talB [b0008] | -
Sedoheptulose 1,7-bisphosphate D-glyceraldehyde-3-phosphate-lyase | Sedoheptulose 1,7-bisphosphate <=> Dihydroxyacetone phosphate + D-Erythrose 4-phosphate | cytosol | 4.1.2, 4.1.2.13 | fbaA [b2925] | -
Transketolase | D-Erythrose 4-phosphate + D-Xylulose 5-phosphate <=> D-Fructose 6-phosphate + Glyceraldehyde 3-phosphate | cytosol | 2.2.1.1 | tktA [b2935] or tktB [b2465] | -
Transketolase | Alpha-D-Ribose 5-phosphate + D-Xylulose 5-phosphate <=> Glyceraldehyde 3-phosphate + Sedoheptulose 7-phosphate | cytosol | 2.2.1.1 | tktA [b2935] or tktB [b2465] | -
Phosphofructokinase (s7p) | ATP + Sedoheptulose 7-phosphate => ADP + H+ + Sedoheptulose 1,7-bisphosphate | cytosol | 2.7.1, 2.7.1.11 | pfkA [b3916] | -
Phosphogluconate dehydrogenase | 6-Phospho-D-gluconate + NADP+ => CO2 + NADPH + D-Ribulose 5-phosphate | cytosol | 1.1.1.351, 1.1.1.44 | gnd [b2029] | -
Ribulose 5-phosphate 3-epimerase | D-Ribulose 5-phosphate <=> D-Xylulose 5-phosphate | cytosol | 5.1.3.1 | sgcE [b4301] or rpe [b3386] | -
Ribose-5-phosphate isomerase | Alpha-D-Ribose 5-phosphate <=> D-Ribulose 5-phosphate | cytosol | 5.3.1.6 | rpiA [b2914] or rpiB [b4090] | -